Methane metabolism in Mycobacterium kansasii
Subsystem of 1768.0 (lanl/friendlyNets), a genome-scale metabolic model of Mycobacterium kansasii. It holds 7 reactions and 7 genes.
The model file names no subsystems; reactions are grouped by the subsystem or pathway that their identifiers have in BiGG, VMH, KEGG or MetaCyc, so a group may be only a fragment of its pathway.

- 10-[(2S,3S,4R)-5-{[(1S)-1-carboxylatoethyl phosphonato]oxy}-2,3,4-trihydroxypentyl]-8-hydroxy- 2,4-dioxo-2H,3H,4H,10H-pyrimido[4,5-b]quinolin-3-ide + L-Glutamate + GTP => Coenzyme F420-1 + Phosphate + GDP + H+ in the cytosol. L-glutamate:coenzyme F420-0 ligase (GDP-forming) (EC 6.3.2.31), encoded by WP_023371529.1.
- L-Glutamate + GTP + Coenzyme F420-1 => Coenzyme F420 + Phosphate + GDP + H+ in the cytosol. L-glutamate:coenzyme F420-1 ligase (GDP-forming) (EC 6.3.2.34), encoded by WP_023371529.1.
- GSH + Formaldehyde <=> S-(Hydroxymethyl)glutathione in the cytosol. S-(hydroxymethyl)glutathione synthase (EC 4.4.1.22), no gene assigned.
- S-(Hydroxymethyl)glutathione + NAD <=> S-Formylglutathione + NADH + H+ in the cytosol. S-(hydroxymethyl)glutathione dehydrogenase (EC 1.-.-.-, 1.1.1.284), encoded by WP_023365005.1.
- D-fructose-6-phosphate + ATP => D-fructose-1,6-bisphosphate + ADP + H+ in the cytosol. ATP:D-fructose-6-phosphate 1-phosphotransferase (EC 2.7.1.11), encoded by WP_023365194.1 or WP_036391910.1.
- H2O + D-fructose-1,6-bisphosphate => Phosphate + D-fructose-6-phosphate in the cytosol. D-Fructose-1,6-bisphosphate 1-phosphohydrolase (EC 3.1.3.11), encoded by WP_036445506.1 or WP_023371710.1.
- D-fructose-1,6-bisphosphate <=> Glycerone-phosphate + Glyceraldehyde3-phosphate in the cytosol. D-fructose-1,6-bisphosphate D-glyceraldehyde-3-phosphate-lyase (glycerone-phosphate-forming) (EC 4.1.2.13), encoded by WP_023370123.1.